One subsystem of AGORA2 Salmonella enterica subsp enterica serovar Agona str 36 H 00, a genome-scale metabolic model of Salmonella enterica subsp enterica serovar Agona str 36 H 00, version 2.01: 45 reactions and 41 genes.

reaction | equation | compartment | EC | gene rule | PMID
alcophosphamide:NAD+ oxidoreductase | Aldophosphamide + H+ + NADH ⇌ Alcophosphamide + NAD+ | cytosol | - | SA36_RS17480 or WP_000864936.1 or SA36_RS18400 or WP_000152567.1 or SA36_RS27065 | -
2-carboxybenzaldehyde dehydrogenase | H2O + NAD+ + o-Formylbenzoic acid ⇌ 2 H+ + NADH + Phthalate | cytosol | - | WP_000799940.1 or WP_001289141.1 or SA36_RS15020 | -
2-Hydroxy-6-oxo-6-(2-carboxyphenyl)-hexa-2,4-dienoate hydrolase | 2-Hydroxy-6-oxo-6-(2-carboxyphenyl)-hexa-2,4-dienoate + H2O ⇌ H+ + 2-Oxopent-4-enoate + Phthalate | cytosol | - | SA36_RS22900 or WP_001098923.1 | -
2-Hydroxy-6-oxo-(2-aminophenyl)-hexa-2,4-dienoate benzoylhydrolase | 2-Hydroxy-6-oxo-(2-aminophenyl)-hexa-2,4-dienoate + H2O ⇌ anthranilate + H+ + 2-Oxopent-4-enoate | cytosol | - | SA36_RS22900 or WP_001098923.1 | -
2-Hydroxy-6-oxo-octa-2,4-dienoate acylhydrolase | 2-Hydroxy-6-oxo-octa-2,4-dienoate + H2O ⇌ H+ + 2-Oxopent-4-enoate + Propionate | cytosol | - | SA36_RS22900 or WP_001098923.1 | -
Cyclohexylamine:oxygen oxidoreductase (deaminating) | Cyclohexylamine + H2O + O2 → Cyclohexanone + Hydrogen peroxide + Ammonium | cytosol | - | SA36_RS20955 or WP_000989185.1 | -
cyclohexane-1,2-dione acylhydrolase (decyclizing) | 6-Oxohexanoate + H+ ⇌ Cyclohexan-1,2-dione + H2O | cytosol | - | SA36_RS23670 | -
Cyanohydrin benzaldehyde-lyase | Cyanohydrin ⇌ hydrogen cyanide + Ketone | cytosol | - | WP_001186148.1 | -
cis-2-Chloro-4-carboxymethylenebut-2-en-1,4-olide cis-trans-isomerase | cis-2-Chlorodienelactone ⇌ trans-2-Chlorodienelactone | cytosol | - | SA36_RS23665 | -
cis-3-Chloro-2-propene-1-ol:NAD+ oxidoreductase | cis-3-Chloro-2-propene-1-ol + NAD+ ⇌ cis-3-Chloroallyl aldehyde + H+ + NADH | cytosol | - | WP_000864936.1 or WP_000152567.1 or SA36_RS18400 or SA36_RS27065 or SA36_RS17480 | -
Cephalosporin-C acetylhdrolase | Cephalosporin C + H2O ⇌ Acetate + Deacetylcephalosporin C + H+ | cytosol | - | WP_000213959.1 | -
2,2-Dialkylglycine carboxylyase(amino-transferring) | 2,2-Dialkylglycine + 2 H+ + Pyruvate ⇌ L-alanine + CO2 + Dialkyl ketone | cytosol | - | WP_000780210.1 | -
Malonyl-CoA:3,4-dichloroaniline N-malonyltransferase | 3,4-Dichloroaniline + Malonyl-CoA ⇌ N-(3,4-Dichlorophenyl)-malonamate + CoA | cytosol | - | SA36_RS17560 or WP_000200329.1 | -
Dichloromethane chloride-lyase (chloride-hydrolysing) | Dichloromethane + H2O ⇌ 2 Hydrochloric Acid + formaldehyde | cytosol | - | SA36_RS15920 or WP_000281716.1 or SA36_RS25580 | -
formaldehyde:NAD+ oxidoreductase (mycothiol-formylating) | formaldehyde + Mycothiol + NAD+ ⇌ H+ + NADH + S-Formylmycothiol | cytosol | - | WP_001289141.1 or WP_000799940.1 or SA36_RS15020 | -
5,6-dihydro-5-fluorouracil amidohydrolase | 5,6-Dihydro-5-fluorouracil + H2O ⇌ alpha-Fluoro-beta-ureidopropionic acid + H+ | cytosol | - | SA36_RS20410 | -
5-deoxy-5-fluorocytidine aminohydrolase | 5-Deoxy-5-fluorocytidine + H2O + H+ ⇌ 5-Deoxy-5-fluorouridine + Ammonium | cytosol | - | SA36_RS10735 | -
N-Formimino-L-aspartate iminohydrolase | H2O + N-Formimino-L-aspartate ⇌ N-Formyl-L-aspartate + Ammonium | cytosol | - | SA36_RS10810 | -
ATP:5-fluorodeoxyuridine 5-phosphotransferase | 5-Fluorodeoxyuridine + ATP ⇌ 5-Fluorodeoxyuridine monophosphate + ADP | cytosol | - | WP_001173663.1 | -
fluoroacetaldehyde:L-threonine aldehydetransferase | Fluoroacetaldehyde + L-threonine ⇌ 4-Fluoro-L-threonine + Acetaldehyde | cytosol | - | WP_000588965.1 | -
ATP:5-fluorouridine 5-phosphotransferase | 5-Fluorouridine + ATP ⇌ 5-Fluorouridine monophosphate + ADP | cytosol | - | WP_000806795.1 or SA36_RS09070 | -
5-fluorouridine monophosphate:diphosphate phospho-alpha-D-ribosyl-transferase | 5-Fluorouracil + H+ + 5-Phospho-alpha-D-ribose 1-diphosphate ⇌ 5-Fluorouridine monophosphate + Diphosphate | cytosol | - | WP_000334205.1 or SA36_RS07605 | -
ATP:guanidinoethyyl-methyl-phosphate phosphotransferase | ATP + Guanidinoethyl methyl phosphate ⇌ ADP + H+ + N-Phosphoguanidinoethyl methyl phosphate | cytosol | - | SA36_RS20535 or WP_000529555.1 | -
Trichloroethanol:NAD+ Oxidoreductase | Chloral Hydrate + H+ + NADH → Trichloroethanol + H2O + NAD+ | cytosol | 1.1.1.1 | SA36_RS27065 or WP_000864936.1 or WP_000152567.1 or SA36_RS18400 or SA36_RS17480 | -
4-Hydroxymethylsalicylaldehyde: NAD+ Oxidoreductase | 2-Hydroxy-4-hydroxymethyl-benzaldehyde + H2O + NAD+ ⇌ 4-Hydroxymethylsalicylate + 2 H+ + NADH | cytosol | - | SA36_RS15020 or WP_000799940.1 or WP_001289141.1 | -
1-Hydroxy-2-naphthaldehyde: NAD+ Oxidoreductase | 1-Hydroxy-2-naphthaldehyde + H2O + NAD+ ⇌ 1-Hydroxy-2-naphthoate + 2 H+ + NADH | cytosol | - | WP_001289141.1 or WP_000799940.1 or SA36_RS15020 | -
2-hydroxy-6-oxocyclohexane-1-carbonyl-CoA hydrolase (decyclizing) | 6-Oxo-2-hydroxycyclohexane-1-carboxyl-CoA + H2O ⇌ 3-Hydroxypimelyl-CoA + H+ | cytosol | - | WP_000425488.1 or SA36_RS23755 | -
6-oxocyclohex-1-ene-1-carbonyl-CoA hydrolase (decyclizing) | 6-Ketoxycyclohex-1-ene-1-carboxyl-CoA + 2 H2O ⇌ 3-Hydroxypimelyl-CoA + H+ | cytosol | - | SA36_RS22900 or WP_001098923.1 | -
4-hydroxy-5-phenyltetrahydro-1,3-oxazin-2-one:NAD+ oxidoreductase | 4-Hydroxy-5-phenyltetrahydro-1,3-oxazin-2-one + NAD+ ⇌ 5-Phenyl-1,3-oxazinane-2,4-dione + H+ + NADH | cytosol | - | SA36_RS17480 or SA36_RS27065 or WP_000864936.1 or WP_000152567.1 or SA36_RS18400 | -
3-Isopropylbut-3-enoyl-CoA thioesterase | 3-Isopropylbut-3-enoyl-CoA + H2O ⇌ 3-Isopropylbut-3-enoic acid + CoA + 2 H+ | cytosol | - | SA36_RS23755 or WP_000425488.1 | -
4-Isopropenyl-2-oxy-cyclohexanecarboxyl-CoA Hydrolase | 4-Isopropenyl-2-ketocyclohexane-1-carboxyl-CoA + H2O ⇌ 3-Isopropenylpimelyl-CoA + H+ | cytosol | - | WP_001098923.1 or SA36_RS22900 | -
2-Ketocyclohexane-1-carboxyl-CoA Hydrolase | 2-Oxocyclohexane-1-carbonyl-CoA + H2O ⇌ 2 H+ + Pimeloyl-CoA | cytosol | - | SA36_RS23755 or WP_000425488.1 | -
ATP:5-methyldeoxycytidine-5-phosphate phosphotransferase | ATP + Deoxy-5-methylcytidylate ⇌ 5-Methyldeoxycytidine diphosphate + ADP | cytosol | - | WP_000224567.1 | -
3-Methylsalicylaldehyde: NAD+ Oxidoreductase | H2O + 2-Hydroxy-3-methylbenzaldehyde + NAD+ ⇌ 3-Methylsalicylate + 2 H+ + NADH | cytosol | - | WP_001289141.1 or WP_000799940.1 or SA36_RS15020 | -
1-Naphthaldehyde: NAD+ Oxidoreductase | 1-Naphthaldehyde + H2O + NAD+ ⇌ alpha-Naphthoic acid + 2 H+ + NADH | cytosol | - | WP_000799940.1 or WP_001289141.1 or SA36_RS15020 | -
2-Naphthaldehyde: NAD+ Oxidoreductase | 2-Naphthaldehyde + H2O + NAD+ ⇌ beta-Naphthoic acid + 2 H+ + NADH | cytosol | - | WP_000799940.1 or WP_001289141.1 or SA36_RS15020 | -
6-Oxo-2-hydroxy-7-(4-chlorophenyl)-3,8,8-trichloroocta-2E,4E,7E-trienoate hydrolase | 6-Oxo-2-hydroxy-7-(4-chlorophenyl)-3,8,8-trichloroocta-2E,4E,7E- trienoate + H2O ⇌ 2-(4-Chlorophenyl)-3,3-dichloropropenoate + H+ + 2-Hydroxy-3-chloropenta-2,4-dienoate | cytosol | - | SA36_RS22900 or WP_001098923.1 | -
Penicillin hydrolase | H2O + Penicillin ⇌ H+ + Penicilloic acid | cytosol | - | SA36_RS20410 | -
Penicillin G Hydrolase | H2O + Penicillin G → Benzylpenicilloic acid + H+ | cytosol | - | SA36_RS20410 | -
Paraoxon Hydrolase | H2O + Paraoxon ⇌ 4-nitrophenolate + Diethylphosphoric acid + H+ | cytosol | - | SA36_RS11270 or WP_001079739.1 | -
Parathion Hydrolase | H2O + Parathion ⇌ 4-nitrophenolate + Diethylthiophosphoric acid + H+ | cytosol | - | WP_001079739.1 or SA36_RS11270 | -
2-phenyl-1,3-propanediol monocarbamate:NAD+ oxidoreductase | 2-Phenyl-1,3-propanediol monocarbamate + NAD+ ⇌ 3-Carbamoyl-2-phenylpropionaldehyde + H+ + NADH | cytosol | - | SA36_RS17480 or WP_000864936.1 or SA36_RS18400 or WP_000152567.1 or SA36_RS27065 | -
trans-3-Chloro-2-propene-1-ol:NAD+ oxidoreductase | NAD+ + trans-3-Chloro-2-propene-1-ol ⇌ H+ + NADH + trans-3-Chloroallyl aldehyde | cytosol | - | SA36_RS27065 or SA36_RS18400 or WP_000152567.1 or WP_000864936.1 or SA36_RS17480 | -
6-thioinosine 5-monophosphate:NAD+ oxidoreductase | 6-Thioinosine 5-monophosphate + H2O + NAD+ ⇌ 6-Thioxanthine 5-monophosphate + H+ + NADH | cytosol | - | WP_000944174.1 | -
ATP:viomycin O-phosphotransferase | ATP + Viomycin ⇌ ADP + H+ + O-Phosphoviomycin | cytosol | - | SA36_RS19330 or WP_000002900.1 | -

Genes: SA36_RS17480, WP_000864936.1, SA36_RS18400, WP_000152567.1, SA36_RS27065, WP_000799940.1, WP_001289141.1, SA36_RS15020, SA36_RS20955, WP_000989185.1, SA36_RS23670, WP_001186148.1, SA36_RS23665, WP_000213959.1, WP_000780210.1, SA36_RS17560, WP_000200329.1, SA36_RS15920, WP_000281716.1, SA36_RS25580, SA36_RS20410, SA36_RS10735, SA36_RS10810, WP_001173663.1, WP_000588965.1, WP_000806795.1, SA36_RS09070, WP_000334205.1, SA36_RS07605, SA36_RS20535, WP_000529555.1, SA36_RS22900, WP_001098923.1, WP_000425488.1, SA36_RS23755, WP_000224567.1, SA36_RS11270, WP_001079739.1, WP_000944174.1, SA36_RS19330, WP_000002900.1

Subsystem: Xenobiotics metabolism